KBase model GCF_001886815.1: Reactions with no subsystem (part 2 of 2)
Organism: Caldithrix abyssi DSM 13497
217 reactions and 204 genes.

- Malonyl-acyl-carrierprotein- + 10-methyl-dodecanoyl-ACP => CO2 + ACP + 12-methyl-3-oxo-tetra-decanoyl-ACP in the cytosol. 10-methyl-dodecanoyl-ACP:malonyl-[acyl-carrier-protein] C-acyltransferase (decarboxylating) (EC 2.3.1.0), encoded by Cabys_RS13690 and Cabys_RS16065 and Cabys_RS16085 and Cabys_RS15470.
- NADPH + H+ + 12-methyl-3-oxo-tetra-decanoyl-ACP <=> NADP + 12-methyl-3-hydroxy-tetra-decanoyl-ACP in the cytosol. 12-methyl-3-oxo-tetra-decanoyl-ACP:NADP+ oxidoreductase (EC 1.1.1.0), encoded by Cabys_RS15875 and Cabys_RS16075 and Cabys_RS02650 and Cabys_RS03385 and Cabys_RS18570 and Cabys_RS03135 and Cabys_RS13685 and Cabys_RS15535.
- 12-methyl-3-hydroxy-tetra-decanoyl-ACP => H2O + 12-methyl-trans-tetra-dec-2-enoyl-ACP in the cytosol. 12-methyl-3-hydroxy-tetra-decanoyl-ACP hydro-lyase (EC 4.2.1.0), no gene assigned.
- NADH + H+ + 12-methyl-trans-tetra-dec-2-enoyl-ACP => NAD + 12-methyl-tetra-decanoyl-ACP in the cytosol. 12-methyl-trans-tetra-dec-2-enoyl-ACP:NAD+ oxidoreductase (A-specific) (EC 1.3.1.0), encoded by Cabys_RS03990.
- Malonyl-acyl-carrierprotein- + 12-methyl-tetra-decanoyl-ACP => CO2 + ACP + 14-methyl-3-oxo-hexa-decanoyl-ACP in the cytosol. 12-methyl-tetra-decanoyl-ACP:malonyl-[acyl-carrier-protein] C-acyltransferase (decarboxylating) (EC 2.3.1.0), encoded by Cabys_RS13690 and Cabys_RS16065 and Cabys_RS16085 and Cabys_RS15470.
- NADPH + H+ + 14-methyl-3-oxo-hexa-decanoyl-ACP <=> NADP + 14-methyl-3-hydroxy-hexa-decanoyl-ACP in the cytosol. 14-methyl-3-oxo-hexa-decanoyl-ACP:NADP+ oxidoreductase (EC 1.1.1.0), encoded by Cabys_RS15875 and Cabys_RS16075 and Cabys_RS02650 and Cabys_RS03385 and Cabys_RS18570 and Cabys_RS03135 and Cabys_RS13685 and Cabys_RS15535.
- 14-methyl-3-hydroxy-hexa-decanoyl-ACP => H2O + 14-methyl-trans-hexa-dec-2-enoyl-ACP in the cytosol. 14-methyl-3-hydroxy-hexa-decanoyl-ACP hydro-lyase (EC 4.2.1.0), no gene assigned.
- NADH + H+ + 14-methyl-trans-hexa-dec-2-enoyl-ACP => NAD + 14-methyl-hexa-decanoyl-ACP in the cytosol. 14-methyl-trans-hexa-dec-2-enoyl-ACP:NAD+ oxidoreductase (A-specific) (EC 1.3.1.0), encoded by Cabys_RS03990.
- 24 CDPglycerol + Diglucosyl-1,2 diisohexadecanoylglycerol <=> 24 CMP + 24 H+ + Isohexadecanoyllipoteichoic acid (n=24), linked, unsubstituted in the cytosol. isohexadecanoyl-lipoteichoic acid synthesis (n=24), linked, unsubstituted (EC 2.7.8.12), encoded by Cabys_RS08470.
- 24 UDP-N-acetylglucosamine + Isohexadecanoyllipoteichoic acid (n=24), linked, unsubstituted <=> 24 UDP + Isohexadecanoyllipoteichoic acid (n=24), linked, N-acetyl-D-glucosamine in the cytosol. isohexadecanoyl-lipoteichoic acid synthesis (n=24), linked, N-acetylglucosamine substituted (EC 2.7.8.-), encoded by Cabys_RS15985.
- Citrate <=> Isocitrate in the cytosol. citrate hydroxymutase (EC 4.2.1.3), encoded by Cabys_RS00385.
- => DNA replication in the cytosol. DNA replication, encoded by Cabys_RS00945 and Cabys_RS01180 and Cabys_RS01185 and Cabys_RS00010 and Cabys_RS00030 and Cabys_RS02800 and Cabys_RS11790 and Cabys_RS17470 and Cabys_RS17200 and Cabys_RS00345 and Cabys_RS03285 and Cabys_RS15245 and Cabys_RS13015 and Cabys_RS11015 and Cabys_RS00330 and Cabys_RS12625 and Cabys_RS11510 and Cabys_RS00870 and Cabys_RS11785 and Cabys_RS00025 and Cabys_RS12600 and Cabys_RS03540 and Cabys_RS12995 and Cabys_RS05705 and Cabys_RS07570.
- H2O + gly-asp-L <=> Glycine + L-Aspartate in the cytosol. aminopeptidase (EC 3.4.13.18), encoded by Cabys_RS04335 or Cabys_RS12220 or Cabys_RS14305.
- H2O + Gly-Phe <=> Glycine + L-Phenylalanine in the cytosol. Gly-Phe aminopeptidase (EC 3.4.11.2), encoded by Cabys_RS04335 or Cabys_RS12220 or Cabys_RS14305.
- H2O + L-alanylglycine <=> Glycine + L-Alanine in the cytosol. aminopeptidase (EC 3.4.13.18), encoded by Cabys_RS04335 or Cabys_RS12220 or Cabys_RS14305.
- H2O + Gly-Tyr <=> Glycine + L-Tyrosine in the cytosol. Gly-Try aminopeptidase (EC 3.4.11.2), encoded by Cabys_RS04335 or Cabys_RS12220 or Cabys_RS14305.
- H2O + Gly-Gln <=> Glycine + L-Glutamine in the cytosol. aminopeptidase (EC 3.4.13.18), encoded by Cabys_RS04335 or Cabys_RS12220 or Cabys_RS14305.
- H2O + Gly-Cys <=> Glycine + L-Cysteine in the cytosol. Gly-Cys aminopeptidase (EC 3.4.11.2), encoded by Cabys_RS04335 or Cabys_RS12220 or Cabys_RS14305.
- H2O + gly-glu-L <=> L-Glutamate + Glycine in the cytosol. methionyl aminopeptidase, encoded by Cabys_RS04335 or Cabys_RS12220 or Cabys_RS14305.
- ATP + L-Glutamate + 10-Formyltetrahydrofolate => ADP + Phosphate + H+ + 10-Formyl-THF-L-glutamate in the cytosol. 10-Formyltetrahydrofolate:L-glutamate ligase (ADP-forming) (EC 6.3.2.12, 6.3.2.17), encoded by Cabys_RS03150.
- H2O + ala-L-glu-L <=> L-Glutamate + L-Alanine in the cytosol. methionyl aminopeptidase, encoded by Cabys_RS04335 or Cabys_RS12220 or Cabys_RS14305.
- 2-Oxoglutarate + 4-Hydroxy-L-glutamate <=> L-Glutamate + 4-Hydroxy-2-oxoglutarate in the cytosol. 4-Hydroxy-L-glutamate:2-oxoglutarate aminotransferase (EC 2.6.1.23), encoded by Cabys_RS15415 and Cabys_RS12060 and Cabys_RS00545 and Cabys_RS00390.
- L-Glutamate + H+ + L-3-Cyanoalanine => H2O + CO2 + gamma-Glutamyl-3-aminopropiononitrile in the cytosol. gamma-glutamyltranspeptidase family protein (EC 2.3.2.2), encoded by Cabys_RS12125.
- H2O + ala-L-Thr-L <=> L-Alanine + L-Threonine in the cytosol. methionyl aminopeptidase, encoded by Cabys_RS04335 or Cabys_RS12220 or Cabys_RS14305.
- H2O + Ala-Gln <=> L-Alanine + L-Glutamine in the cytosol. aminopeptidase (EC 3.4.13.18), encoded by Cabys_RS04335 or Cabys_RS12220 or Cabys_RS14305.
- H2O + ala-L-asp-L <=> L-Alanine + L-Aspartate in the cytosol. aminopeptidase (EC 3.4.13.18), encoded by Cabys_RS04335 or Cabys_RS12220 or Cabys_RS14305.
- H2O + Ala-His <=> L-Alanine + L-Histidine in the cytosol. aminopeptidase (EC 3.4.13.18), encoded by Cabys_RS04335 or Cabys_RS12220 or Cabys_RS14305.
- H2O + H+ + met-L-ala-L <=> L-Alanine + L-Methionine in the cytosol. methionyl aminopeptidase, encoded by Cabys_RS04335 or Cabys_RS12220 or Cabys_RS14305.
- H2O + Gly-Met <=> Glycine + L-Methionine in the cytosol. aminopeptidase (EC 3.4.13.18), encoded by Cabys_RS04335 or Cabys_RS12220 or Cabys_RS14305.
- H2O + Gly-Leu <=> Glycine + L-Leucine in the cytosol. Gly-Leu aminopeptidase (EC 3.4.11.2), encoded by Cabys_RS04335 or Cabys_RS12220 or Cabys_RS14305.
- H2O + gly-asn-L <=> Glycine + L-Asparagine in the cytosol. methionyl aminopeptidase, encoded by Cabys_RS04335 or Cabys_RS12220 or Cabys_RS14305.
- NAD + TTP <=> NADP + H+ + dTDP in the cytosol. NAD kinase (dTTP) (EC 2.7.1.23), encoded by Cabys_RS12540.
- H2O + gly-pro-L => Glycine + L-Proline in the cytosol. methionyl aminopeptidase, encoded by Cabys_RS04335 or Cabys_RS12220 or Cabys_RS14305.
- O2 + 2 2-Methylbutyryl-CoA => 2 H2O + 2 Tiglyl-CoA in the cytosol. (S)-2-methylbutanoyl-CoA:oxygen 2,3-oxidoreductase (EC 1.3.99.2), encoded by Cabys_RS07755 and Cabys_RS13265.
- ATP + CoA + fa4 => PPi + AMP + fa4coa in the cytosol. FACOAL150(anteiso) (EC 6.2.1.3), encoded by Cabys_RS13700 and Cabys_RS01765 and Cabys_RS09730 and Cabys_RS06500 and Cabys_RS06475 and Cabys_RS06520 and Cabys_RS06485 and Cabys_RS19125 and Cabys_RS09470 and Cabys_RS15620 and Cabys_RS06505 and Cabys_RS01465 and Cabys_RS15880 and Cabys_RS06465 and Cabys_RS13415.
- CO2 + Acetyl-CoA + H+ + Reducedferredoxin <=> CoA + Pyruvate + Oxidizedferredoxin in the cytosol. pyruvate ferredoxin oxidoreductase (EC 1.2.7.1), encoded by Cabys_RS01215.
- TPP + ALCTT <=> Pyruvate + 2-Hydroxyethyl-ThPP in the cytosol. 2-Acetolactate pyruvate-lyase (carboxylating) (EC 2.2.1.6), encoded by Cabys_RS14955 and Cabys_RS14960.
- 2-Oxobutyrate + 2-Hydroxyethyl-ThPP <=> TPP + 2-Aceto-2-hydroxybutanoate in the cytosol. (S)-2-Aceto-2-hydroxybutanoate pyruvate-lyase (carboxylating) (EC 2.2.1.6), encoded by Cabys_RS14955 and Cabys_RS14960.
- NADH + H+ + 14-methyl-trans-pentadec-2-enoyl-ACP => NAD + 14-methyl-pentadecanoyl-ACP in the cytosol. 14-methyl-trans-pentadec-2-enoyl-ACP:NAD+ oxidoreductase (A-specific) (EC 1.3.1.0), encoded by Cabys_RS03990.
- 24 CDPglycerol + Diglucosyl-1,2 diisoheptadecanoylglycerol <=> 24 CMP + 24 H+ + Isoheptadecanoyllipoteichoic acid (n=24), linked, unsubstituted in the cytosol. isoheptadecanoyl-lipoteichoic acid synthesis (n=24), linked, unsubstituted (EC 2.7.8.12), encoded by Cabys_RS08470.
- 24 UDP-N-acetylglucosamine + Isoheptadecanoyllipoteichoic acid (n=24), linked, unsubstituted <=> 24 UDP + Isoheptadecanoyllipoteichoic acid (n=24), linked, N-acetyl-D-glucosamine in the cytosol. isoheptadecanoyl-lipoteichoic acid synthesis (n=24), linked, N-acetylglucosamine substituted (EC 2.7.8.-), encoded by Cabys_RS15985.
- Acetyl-CoA + Carboxybiotin-carboxyl-carrier protein => Malonyl-CoA + Holo-[carboxylase] in the cytosol. Acetyl-CoA:carbon-dioxide ligase (ADP-forming) (EC 6.4.1.2), encoded by Cabys_RS00525 and Cabys_RS17295 and Cabys_RS00925 and Cabys_RS08780.
- NADH + H+ + 10-methyl-trans-undec-2-enoyl-ACP => NAD + 10-methyl-undecanoyl-ACP in the cytosol. 10-methyl-trans-undec-2-enoyl-ACP:NAD+ oxidoreductase (A-specific) (EC 1.3.1.0), encoded by Cabys_RS03990.
- Malonyl-acyl-carrierprotein- + 10-methyl-undecanoyl-ACP => CO2 + ACP + 12-methyl-3-oxo-tridecanoyl-ACP in the cytosol. 10-methyl-undecanoyl-ACP:malonyl-[acyl-carrier-protein] C-acyltransferase (decarboxylating) (EC 2.3.1.0), encoded by Cabys_RS13690 and Cabys_RS16065 and Cabys_RS16085 and Cabys_RS15470.
- NADPH + H+ + 12-methyl-3-oxo-tridecanoyl-ACP <=> NADP + 12-methyl-3-hydroxy-tridecanoyl-ACP in the cytosol. 12-methyl-3-oxo-tridecanoyl-ACP:NADP+ oxidoreductase (EC 1.1.1.0), encoded by Cabys_RS15875 and Cabys_RS16075 and Cabys_RS02650 and Cabys_RS03385 and Cabys_RS18570 and Cabys_RS03135 and Cabys_RS13685 and Cabys_RS15535.
- NADH + H+ + 6-methyl-trans-hept-2-enoyl-ACP => NAD + 6-methyl-heptanoyl-ACP in the cytosol. 6-methyl-trans-hept-2-enoyl-ACP:NAD+ oxidoreductase (A-specific) (EC 1.3.1.0), encoded by Cabys_RS03990.
- Malonyl-acyl-carrierprotein- + 6-methyl-heptanoyl-ACP => CO2 + ACP + 8-methyl-3-oxo-nonanoyl-ACP in the cytosol. 6-methyl-heptanoyl-ACP:malonyl-[acyl-carrier-protein] C-acyltransferase (decarboxylating) (EC 2.3.1.0), encoded by Cabys_RS13690 and Cabys_RS16065 and Cabys_RS16085 and Cabys_RS15470.
- NADPH + H+ + 8-methyl-3-oxo-nonanoyl-ACP <=> NADP + 8-methyl-3-hydroxy-nonanoyl-ACP in the cytosol. 8-methyl-3-oxo-nonanoyl-ACP:NADP+ oxidoreductase (EC 1.1.1.0), encoded by Cabys_RS15875 and Cabys_RS16075 and Cabys_RS02650 and Cabys_RS03385 and Cabys_RS18570 and Cabys_RS03135 and Cabys_RS13685 and Cabys_RS15535.
- 24 CDPglycerol + Diglucosyl-1,2 distearoylglycerol <=> 24 CMP + 24 H+ + Stearoyllipoteichoic acid (n=24), linked, unsubstituted in the cytosol. stearoyl-lipoteichoic acid synthesis (n=24), linked, unsubstituted (EC 2.7.8.12), encoded by Cabys_RS08470.
- 24 UDP-N-acetylglucosamine + Stearoyllipoteichoic acid (n=24), linked, unsubstituted <=> 24 UDP + Stearoyllipoteichoic acid (n=24), linked, N-acetyl-D-glucosamine in the cytosol. stearoyl-lipoteichoic acid synthesis (n=24), linked, N-acetylglucosamine substituted (EC 2.7.8.-), encoded by Cabys_RS15985.
- H+ + dATP + GMP <=> GDP + dADP in the cytosol. guanylate kinase (GMP:dATP), encoded by Cabys_RS12950.
- => RNA transcription in the cytosol. RNA transcription, encoded by Cabys_RS04195 and Cabys_RS18435 and Cabys_RS05565 and Cabys_RS03805 and Cabys_RS16060 and Cabys_RS04365 and Cabys_RS04200 and Cabys_RS02145 and Cabys_RS11585.
- O2 + 4 H+ + 4 Cytochrome c2+ <=> 2 H2O + 4 Cytochrome c3+ in the cytosol. Ferrocytochrome-c:oxygen oxidoreductase (EC 1.7.2.1, 1.9.3.1), encoded by Cabys_RS14475 or Cabys_RS14470 or Cabys_RS14460 or Cabys_RS14465.
- H2O + NAD + Aminoacetaldehyde => NADH + Glycine + 2 H+ in the cytosol. aldehyde dehydrogenase (aminoacetaldehyde, NAD), encoded by Cabys_RS07885.
- H2O + Ala-Leu => L-Alanine + L-Leucine in the cytosol. aminopeptidase (EC 3.4.13.18), encoded by Cabys_RS04335 or Cabys_RS12220 or Cabys_RS14305.
- 24 CDPglycerol + Diglucosyl-1,2 diisotetradecanoylglycerol <=> 24 CMP + 24 H+ + Isotetradecanoyllipoteichoic acid (n=24), linked, unsubstituted in the cytosol. isotetradecanoyl-lipoteichoic acid synthesis (n=24), linked, unsubstituted (EC 2.7.8.12), encoded by Cabys_RS08470.
- 24 UDP-N-acetylglucosamine + Isotetradecanoyllipoteichoic acid (n=24), linked, unsubstituted <=> 24 UDP + Isotetradecanoyllipoteichoic acid (n=24), linked, N-acetyl-D-glucosamine in the cytosol. isotetradecanoyl-lipoteichoic acid synthesis (n=24), linked, N-acetylglucosamine substituted (EC 2.7.8.-), encoded by Cabys_RS15985.
- ATP + CoA + fa12 => PPi + AMP + fa12coa in the cytosol. FACOAL170(anteiso) (EC 6.2.1.3), encoded by Cabys_RS13700 and Cabys_RS09730 and Cabys_RS01765 and Cabys_RS06500 and Cabys_RS06475 and Cabys_RS06520 and Cabys_RS06485 and Cabys_RS19125 and Cabys_RS15620 and Cabys_RS06505 and Cabys_RS09470 and Cabys_RS01465 and Cabys_RS15880 and Cabys_RS06465 and Cabys_RS13415.
- => Protein biosynthesis in the cytosol. Protein biosynthesis, encoded by Cabys_RS04225 and Cabys_RS01875 and Cabys_RS04290 and Cabys_RS04305 and Cabys_RS04230 and Cabys_RS03790 and Cabys_RS05690 and Cabys_RS04295 and Cabys_RS04270 and Cabys_RS05060 and Cabys_RS02675 and Cabys_RS12410 and Cabys_RS07305 and Cabys_RS04265 and Cabys_RS07415 and Cabys_RS05580 and Cabys_RS04275 and Cabys_RS04300 and Cabys_RS04245 and Cabys_RS04240 and Cabys_RS04355 and Cabys_RS17350 and Cabys_RS03305 and Cabys_RS04280 and Cabys_RS07205 and Cabys_RS05700 and Cabys_RS12400 and Cabys_RS04205 and Cabys_RS04210 and Cabys_RS04370 and Cabys_RS07540 and Cabys_RS16095 and Cabys_RS03160 and Cabys_RS05080 and Cabys_RS04190 and Cabys_RS04180 and Cabys_RS04320 and Cabys_RS04235 and Cabys_RS17420 and Cabys_RS04315 and Cabys_RS07300 and Cabys_RS04260 and Cabys_RS04350 and Cabys_RS15675 and Cabys_RS04185 and Cabys_RS09850 and Cabys_RS04360 and Cabys_RS02180 and Cabys_RS06635 and Cabys_RS05090 and Cabys_RS05065 and Cabys_RS03120 and Cabys_RS04250 and Cabys_RS11795 and Cabys_RS04325 and Cabys_RS12395 and Cabys_RS11255 and Cabys_RS04255 and Cabys_RS12390 and Cabys_RS11555 and Cabys_RS12385 and Cabys_RS03810 and Cabys_RS14035 and Cabys_RS12510 and Cabys_RS05695 and Cabys_RS04155 and Cabys_RS04285 and Cabys_RS04130 and Cabys_RS03755 and Cabys_RS18375 and Cabys_RS05085 and Cabys_RS04310 and Cabys_RS04345 and Cabys_RS06645 and Cabys_RS19600.
- Citrate <=> Acetate + Oxaloacetate in the cytosol. citrate oxaloacetate-lyase (forming acetate from the pro-S carboxymethyl group of citrate) (EC 4.1.3.6), encoded by Cabys_RS12280 or Cabys_RS12275.
- ALCTT <=> 2-Oxo-3-hydroxyisovalerate in the cytosol. 2-Acetolactate methylmutase (EC 5.4.99.3), encoded by Cabys_RS14950.
- hexadecanoyl-acp + Malonyl-acyl-carrierprotein- => CO2 + ACP + 3-Oxooctodecanoyl-ACP in the cytosol. 3-Oxooctodecanoyl-ACP:malonyl-[acyl-carrier-protein] C-acyltransferase (decarboxylating) (EC 2.3.1.0), encoded by Cabys_RS13690 and Cabys_RS16065 and Cabys_RS16085 and Cabys_RS15470.
- NADPH + H+ + 3-Oxooctodecanoyl-ACP <=> NADP + 3-Hydroxyoctodecanoyl-ACP in the cytosol. 3-Hydroxyoctodecanoyl-ACP:NADP+ oxidoreductase (EC 1.1.1.0), encoded by Cabys_RS15875 and Cabys_RS16075 and Cabys_RS02650 and Cabys_RS03385 and Cabys_RS18570 and Cabys_RS03135 and Cabys_RS13685 and Cabys_RS15535.
- H2O + 5-Hydroxyisourate => CO2 + H+ + (R)-Allantoin in the cytosol. rxn04132, no gene assigned.
- 24 CDPglycerol + Diglucosyl-1,2 dianteisopentadecanoylglycerol <=> 24 CMP + 24 H+ + Anteisopentadecanoyllipoteichoic acid (n=24), linked, unsubstituted in the cytosol. anteisopentadecanoyl-lipoteichoic acid synthesis (n=24), linked, unsubstituted (EC 2.7.8.12), encoded by Cabys_RS08470.
- 24 UDP-N-acetylglucosamine + Anteisopentadecanoyllipoteichoic acid (n=24), linked, unsubstituted <=> 24 UDP + Anteisopentadecanoyllipoteichoic acid (n=24), linked, N-acetyl-D-glucosamine in the cytosol. anteisopentadecanoyl-lipoteichoic acid synthesis (n=24), linked, N-acetylglucosamine substituted (EC 2.7.8.-), encoded by Cabys_RS15985.
- 24 CDPglycerol + Diglucosyl-1,2 dianteisoheptadecanoylglycerol <=> 24 CMP + 24 H+ + Anteisoheptadecanoyllipoteichoic acid (n=24), linked, unsubstituted in the cytosol. anteisoheptadecanoyl-lipoteichoic acid synthesis (n=24), linked, unsubstituted (EC 2.7.8.12), encoded by Cabys_RS08470.
- 24 UDP-N-acetylglucosamine + Anteisoheptadecanoyllipoteichoic acid (n=24), linked, unsubstituted <=> 24 UDP + Anteisoheptadecanoyllipoteichoic acid (n=24), linked, N-acetyl-D-glucosamine in the cytosol. anteisoheptadecanoyl-lipoteichoic acid synthesis (n=24), linked, N-acetylglucosamine substituted (EC 2.7.8.-), encoded by Cabys_RS15985.
- D-mannose-6-phosphate <=> D-fructose-6-phosphate in the cytosol. D-mannose-6-phosphate aldose-ketose-isomerase (EC 5.3.1.8), encoded by Cabys_RS07385.
- D-glucose-6-phosphate <=> D-fructose-6-phosphate in the cytosol. D-glucose-6-phosphate aldose-ketose-isomerase (EC 5.3.1.9), encoded by Cabys_RS18110 or Cabys_RS03995.
- ATP + CoA + fa1 => PPi + AMP + fa1coa in the cytosol. FACOAL140(ISO) (EC 6.2.1.3), encoded by Cabys_RS13700 and Cabys_RS01765 and Cabys_RS09730 and Cabys_RS06500 and Cabys_RS06475 and Cabys_RS06520 and Cabys_RS06485 and Cabys_RS19125 and Cabys_RS09470 and Cabys_RS15620 and Cabys_RS06505 and Cabys_RS01465 and Cabys_RS15880 and Cabys_RS06465 and Cabys_RS13415.
- H2O + alpha-Methyl-D-glucoside <=> D-Glucose + Methanol in the cytosol. beta-glucosidase (methyl-alpha-D-glucoside) (EC 3.2.1.21), encoded by Cabys_RS09805 and Cabys_RS06290 and Cabys_RS09160.
- H2O + beta-Methylglucoside <=> D-Glucose + Methanol in the cytosol. beta-glucosidase (EC 3.2.1.21), encoded by Cabys_RS09805 and Cabys_RS06290 and Cabys_RS09160.
- Quinol + 2 NO <=> H2O + Chinone + Nitrous oxide in the cytosol. Nitrous-oxide:(acceptor) oxidoreductase (NO-forming) (EC 1.7.99.7), encoded by Cabys_RS06180.
- NADH + H+ + 4-methyl-trans-pent-2-enoyl-ACP => NAD + 4-methyl-pentanoyl-ACP in the cytosol. 4-methyl-trans-pent-2-enoyl-ACP:NAD+ oxidoreductase (A-specific) (EC 1.3.1.0), encoded by Cabys_RS03990.
- Malonyl-acyl-carrierprotein- + 4-methyl-pentanoyl-ACP => CO2 + ACP + 6-methyl-3-oxo-heptanoyl-ACP in the cytosol. 4-methyl-pentanoyl-ACP:malonyl-[acyl-carrier-protein] C-acyltransferase (decarboxylating) (EC 2.3.1.0), encoded by Cabys_RS13690 and Cabys_RS16065 and Cabys_RS16085 and Cabys_RS15470.
- NADPH + H+ + 6-methyl-3-oxo-heptanoyl-ACP <=> NADP + 6-methyl-3-hydroxy-heptanoyl-ACP in the cytosol. 6-methyl-3-oxo-heptanoyl-ACP:NADP+ oxidoreductase (EC 1.1.1.0), encoded by Cabys_RS15875 and Cabys_RS16075 and Cabys_RS02650 and Cabys_RS03385 and Cabys_RS18570 and Cabys_RS03135 and Cabys_RS13685 and Cabys_RS15535.
- NADH + H+ + 12-methyl-trans-tridec-2-enoyl-ACP => NAD + 12-methyl-tridecanoyl-ACP in the cytosol. 12-methyl-trans-tridec-2-enoyl-ACP:NAD+ oxidoreductase (A-specific) (EC 1.3.1.0), encoded by Cabys_RS03990.
- Malonyl-acyl-carrierprotein- + 12-methyl-tridecanoyl-ACP => CO2 + ACP + 14-methyl-3-oxo-pentadecanoyl-ACP in the cytosol. 12-methyl-tridecanoyl-ACP:malonyl-[acyl-carrier-protein] C-acyltransferase (decarboxylating) (EC 2.3.1.0), encoded by Cabys_RS13690 and Cabys_RS16065 and Cabys_RS16085 and Cabys_RS15470.
- NADPH + H+ + 14-methyl-3-oxo-pentadecanoyl-ACP <=> NADP + 14-methyl-3-hydroxy-pentadecanoyl-ACP in the cytosol. 14-methyl-3-oxo-pentadecanoyl-ACP:NADP+ oxidoreductase (EC 1.1.1.0), encoded by Cabys_RS15875 and Cabys_RS16075 and Cabys_RS02650 and Cabys_RS03385 and Cabys_RS18570 and Cabys_RS03135 and Cabys_RS13685 and Cabys_RS15535.
- H2O + Glycerone-phosphate => Phosphate + Glycerone in the cytosol. Glycerone phosphate phosphohydrolase (alkaline optimum) (EC 3.1.3.1, 3.1.3.2), encoded by Cabys_RS10515 and Cabys_RS09220 and Cabys_RS00625.
- H+ + Glycerol-3-phosphate + Palmitoyl-CoA => CoA + 1-hexadecanoyl-sn-glycerol 3-phosphate in the cytosol. glycerol-3-phosphate: acyl-coa acyltransferase (16:0) (EC 2.3.1.15), encoded by Cabys_RS16090 and Cabys_RS09740 and Cabys_RS11490 and Cabys_RS03415.
- Palmitoyl-CoA + 1-hexadecanoyl-sn-glycerol 3-phosphate => CoA + 1,2-dihexadecanoyl-sn-glycerol 3-phosphate in the cytosol. palmitoyl-1-acylglycerol-3-phosphate O-acyltransferase (EC 2.3.1.51), encoded by Cabys_RS03310.
- 4a-Hydroxytetrahydrobiopterin <=> H2O + Dihydrobiopterin in the cytosol. 4a-hydroxytetrahydrobiopterin hydro-lyase (EC 4.2.1.96), encoded by Cabys_RS02715.
- ATP + CoA + fa11 => PPi + AMP + fa11coa in the cytosol. FACOAL170(ISO) (EC 6.2.1.3), encoded by Cabys_RS13700 and Cabys_RS09730 and Cabys_RS01765 and Cabys_RS06500 and Cabys_RS06475 and Cabys_RS06520 and Cabys_RS06485 and Cabys_RS19125 and Cabys_RS15620 and Cabys_RS06505 and Cabys_RS09470 and Cabys_RS01465 and Cabys_RS15880 and Cabys_RS06465 and Cabys_RS13415.
- 24 CDPglycerol + Diglucosyl-1,2 diisopentadecanoylglycerol <=> 24 CMP + 24 H+ + Isopentadecanoyllipoteichoic acid (n=24), linked, unsubstituted in the cytosol. isopentadecanoyl-lipoteichoic acid synthesis (n=24), linked, unsubstituted (EC 2.7.8.12), encoded by Cabys_RS08470.
- 24 UDP-N-acetylglucosamine + Isopentadecanoyllipoteichoic acid (n=24), linked, unsubstituted <=> 24 UDP + Isopentadecanoyllipoteichoic acid (n=24), linked, N-acetyl-D-glucosamine in the cytosol. isopentadecanoyl-lipoteichoic acid synthesis (n=24), linked, N-acetylglucosamine substituted (EC 2.7.8.-), encoded by Cabys_RS15985.
- ATP + CoA + fa3 => PPi + AMP + fa3coa in the cytosol. FACOAL150(ISO) (EC 6.2.1.3), encoded by Cabys_RS13700 and Cabys_RS01765 and Cabys_RS09730 and Cabys_RS06500 and Cabys_RS06475 and Cabys_RS06520 and Cabys_RS06485 and Cabys_RS19125 and Cabys_RS09470 and Cabys_RS06505 and Cabys_RS15620 and Cabys_RS01465 and Cabys_RS15880 and Cabys_RS06465 and Cabys_RS13415.
- NAD + Dihydrolipoamide <=> NADH + H+ + Lipoamide in the cytosol. Dihydrolipoamide:NAD+ oxidoreductase (EC 1.8.1.4), encoded by Cabys_RS00370 or Cabys_RS17675.
- NADH + H+ + 8-methyl-trans-non-2-enoyl-ACP => NAD + 8-methyl-nonanoyl-ACP in the cytosol. 8-methyl-trans-non-2-enoyl-ACP:NAD+ oxidoreductase (A-specific) (EC 1.3.1.0), encoded by Cabys_RS03990.
- Malonyl-acyl-carrierprotein- + 8-methyl-nonanoyl-ACP => CO2 + ACP + 10-methyl-3-oxo-undecanoyl-ACP in the cytosol. 8-methyl-nonanoyl-ACP:malonyl-[acyl-carrier-protein] C-acyltransferase (decarboxylating) (EC 2.3.1.0), encoded by Cabys_RS13690 and Cabys_RS16065 and Cabys_RS16085 and Cabys_RS15470.
- NADPH + H+ + 10-methyl-3-oxo-undecanoyl-ACP <=> NADP + 10-methyl-3-hydroxy-undecanoyl-ACP in the cytosol. 10-methyl-3-oxo-undecanoyl-ACP:NADP+ oxidoreductase (EC 1.1.1.0), encoded by Cabys_RS15875 and Cabys_RS16075 and Cabys_RS02650 and Cabys_RS03385 and Cabys_RS18570 and Cabys_RS03135 and Cabys_RS13685 and Cabys_RS15535.
- 24 CDPglycerol + Diglucosyl-1,2 dimyristoylglycerol <=> 24 CMP + 24 H+ + Myristoyllipoteichoic acid (n=24), linked, unsubstituted in the cytosol. myristoyl-lipoteichoic acid synthesis (n=24), linked, unsubstituted (EC 2.7.8.12), encoded by Cabys_RS08470.
- 24 UDP-N-acetylglucosamine + Myristoyllipoteichoic acid (n=24), linked, unsubstituted <=> 24 UDP + Myristoyllipoteichoic acid (n=24), linked, N-acetyl-D-glucosamine in the cytosol. myristoyl-lipoteichoic acid synthesis (n=24), linked, N-acetylglucosamine substituted (EC 2.7.8.-), encoded by Cabys_RS15985.
- Phosphate + Glycogen <=> Glucose-1-phosphate + glycogen(n-1) in the cytosol. 1,4-alpha-glucan-branching enzyme, encoded by Cabys_RS16560.
- 45 CDPglycerol + N-Acetyl-beta-D-mannosaminyl-1,4-N-acetyl-D- glucosaminyldiphosphoundecaprenol <=> 45 CMP + 45 H+ + Prenol-45n teichoic acid in the cytosol. CDP-glycerol:poly(glycerophosphate) glycerophosphotransferase (EC 2.7.8.12), encoded by Cabys_RS08470.
- H2O + 5-Hydroxyisourate => CO2 + H+ + Allantoin in the cytosol. rxn04133, no gene assigned.
- H2O + Allantoin <=> Allantoate in the cytosol. Allantoin amidohydrolase (EC 3.5.2.5), encoded by Cabys_RS09890.
- 24 CDPglycerol + Diglucosyl-1,2 dipalmitoylglycerol <=> 24 CMP + 24 H+ + Palmitoyllipoteichoic acid (n=24), linked, unsubstituted in the cytosol. palmitoyl-lipoteichoic acid synthesis (n=24), linked, unsubstituted (EC 2.7.8.12), encoded by Cabys_RS08470.
- 24 UDP-N-acetylglucosamine + Palmitoyllipoteichoic acid (n=24), linked, unsubstituted <=> 24 UDP + Palmitoyllipoteichoic acid (n=24), linked, N-acetyl-D-glucosamine in the cytosol. palmitoyl-lipoteichoic acid synthesis (n=24), linked, N-acetylglucosamine substituted (EC 2.7.8.-), encoded by Cabys_RS15985.
- NADP + Protein dithiol <=> NADPH + H+ + Protein disulfide in the cytosol. protein-dithiol:NADP+ oxidoreductase (EC 1.8.1.8), encoded by Cabys_RS11620.
- NADH + H+ + trans-Octodec-2-enoyl-ACP => NAD + Octodecanoyl-ACP in the cytosol. trans-Octodec-2-enoyl-ACP:NAD+ oxidoreductase (A-specific) (EC 1.3.1.0), encoded by Cabys_RS03990.
- O2 + 2 Isobutyryl-CoA => 2 H2O + 2 Methacrylyl-CoA in the cytosol. 2-Methylpropanoyl-CoA:oxygen 2,3-oxidoreductase (EC 1.3.99.2), encoded by Cabys_RS07755 and Cabys_RS13265.
- O2 + 2 2-Octaprenylphenol => 2 2-Octaprenyl-6-hydroxyphenol in the cytosol. 2-octaprenylphenol hydroxylase, no gene assigned.
- 2 Phosphatidylglycerol dioctadecanoyl => Glycerol + Stearoylcardiolipin (B. subtilis) in the cytosol. stearoyl-cardiolipin synthase, no gene assigned.
- ATP + H2CO3 + AIR => ADP + Phosphate + H+ + 5'-Phosphoribosyl-4-carboxy-5-aminoimidazole in the cytosol. NCAIR synthetase and NCAIR mutase, no gene assigned.
- 2-Oxoglutarate + H+ + Isochorismate => CO2 + Pyruvate + SHCHC in the cytosol. menaquinone biosynthesis protein-related (EC 2.5.1.64, 4.1.1.71, 4.1.3.-), no gene assigned.
- H2O + Adenosine 3-5-bisphosphate => Phosphate + AMP in the cytosol. Adenosine 3',5'-bisphosphate 3'-phosphohydrolase (EC 3.1.3.7), no gene assigned.
- Isopentenyldiphosphate + all-trans-Heptaprenyl diphosphate => PPi + H+ + Farnesylfarnesylgeraniol in the cytosol. rxn12008 (EC 2.5.1.-), no gene assigned.
- NAD + 4-Hydroxy-benzylalcohol => NADH + H+ + p-Hydroxybenzaldehyde in the cytosol. 4-hydroxy-benzyl-alcohol dehydrogenase, no gene assigned.
- H+ + 5-Methylthioadenosine + L-Homoserine => H2O + S-Adenosyl-L-methionine in the cytosol. S-Adenosyl-L-methionine hydrolase (EC 3.3.1.2), no gene assigned.
- O2 + 2-Octaprenyl-6-methoxyphenol => H2O + 2-Octaprenyl-6-methoxy-1,4-benzoquinone in the cytosol. 2-octaprenyl-6-methoxyphenol hydroxylase, no gene assigned.
- H2O + trdox + Peptide-L-methionine <=> trdrd + Peptide-L-methionine (R)-S-oxide in the cytosol. peptide-methionine:thioredoxin-disulfide S-oxidoreductase (EC 1.8.4.12), encoded by Cabys_RS17640.
- H2O2 + trdrd => 2 H2O + trdox in the cytosol. hydrogen peroxide reductase (thioredoxin) (EC 1.11.1.-), encoded by Cabys_RS11180 and Cabys_RS04550 and Cabys_RS15605 and Cabys_RS18160.